1262991.0 (lanl/friendlyNets): Glycerolipid metabolism
Organism: Firmicutes bacterium CAG:882
4 reactions and 4 genes.
The model file names no subsystems; reactions are grouped by the subsystem or pathway that their identifiers have in BiGG, VMH, KEGG or MetaCyc, so a group may be only a fragment of its pathway.

1. glycerol:NAD+ 2-oxidoreductase, EC 1.1.1.6
   NADH + H+ + Glycerone -> NAD + Glycerol  (cytosol)

2. ATP:glycerol 3-phosphotransferase, EC 2.7.1.30
   ATP + Glycerol -> ADP + H+ + Glycerol-3-phosphate  (cytosol)
   Genes: CDD64056.1

3. Glycerol:NAD+ oxidoreductase, EC 1.1.1.-, 1.1.1.1, 1.1.1.21
   NAD + Glycerol <-> NADH + H+ + D-Glyceraldehyde  (cytosol)
   Genes: CDD66399.1 or CDD63549.1

4. D-Glyceraldehyde:NAD+ oxidoreductase, EC 1.2.1.3
   H2O + NAD + D-Glyceraldehyde -> Glycerate + NADH + 2 H+  (cytosol)
   Genes: CDD66400.1